One subsystem of AGORA 1.03 Bifidobacterium bifidum NCIMB 41171, a genome-scale metabolic model of Bifidobacterium bifidum NCIMB 41171: 28 reactions and 13 genes.

1. 4-amino-4-deoxychorismate synthase, EC 2.6.1.85
   chorismate + L-glutamine -> 4-amino-4-deoxychorismate + L-glutamate(1-)  (cytosol)
   Genes: 398513.5.peg.146 or 398513.5.peg.19

2. 4-aminobenzoate synthase, EC 4.1.3.38
   4-amino-4-deoxychorismate -> 4-Aminobenzoate + H+ + pyruvate  (cytosol)
   Genes: 398513.5.peg.147

3. dihydropteroate synthase
   2-Amino-4-hydroxy-6-hydroxymethyl-7,8-dihydropteridine + 4-Aminobenzoate -> Dihydropteroate + H2O  (cytosol)
   Genes: 398513.5.peg.1628

4. dihydrofolate synthase, EC 6.3.2.12, 6.3.2.17
   ATP + Dihydropteroate + L-glutamate(1-) -> ADP + 7,8-Dihydrofolate + H+ + phosphate  (cytosol)
   Genes: 398513.5.peg.1237

5. dihydrofolate reductase
   7,8-Dihydrofolate + NADP+ <-> Folate + NADPH  (cytosol)
   Genes: 398513.5.peg.1595

6. Dihydrofolate Reductase, EC 1.5.1.3
   7,8-Dihydrofolate + H+ + NADPH <-> NADP+ + 5,6,7,8-Tetrahydrofolate  (cytosol)
   Genes: 398513.5.peg.1595

7. Folylpolyglutamate Synthetase
   ATP + 4 L-glutamate(1-) + 5,6,7,8-Tetrahydrofolate -> pentaglutamyl folate (THF) + ADP + 3 H2O + H+ + phosphate  (cytosol)
   Genes: 398513.5.peg.1237

8. TetrahydrofolateL-glutamate gamma-ligase (ADP-forming), EC 6.3.2.17
   ATP + L-glutamate(1-) + 5,6,7,8-Tetrahydrofolate -> ADP + H+ + phosphate + Tetrahydrofolyl-[Glu](2)  (cytosol)
   Genes: 398513.5.peg.1237

9. Formate-Tetrahydrofolate Ligase
   ATP + Formate + 5,6,7,8-Tetrahydrofolate -> 10-Formyltetrahydrofolate + ADP + phosphate  (cytosol)
   Genes: 398513.5.peg.866

10. Folylpolyglutamate Synthetase (10Fthf)
   10-Formyltetrahydrofolate + ATP + 4 L-glutamate(1-) -> 10-formyltetrahydrofolate-[Glu](5) + ADP + 3 H2O + H+ + phosphate  (cytosol)
   Genes: 398513.5.peg.1237

11. Methenyltetrahydrofolate Cyclohydrolase, EC 1.5.1.15, 3.5.4.9
   H2O + 5,10-Methenyltetrahydrofolate <-> 10-Formyltetrahydrofolate + H+  (cytosol)
   Genes: 398513.5.peg.178 or 398513.5.peg.866

12. Glycine Cleavage System, EC 1.4.4.2, 1.8.1.4, 2.1.2.10
   Glycine + NAD+ + 5,6,7,8-Tetrahydrofolate -> CO2 + 5,10-Methylenetetrahydrofolate + NADH + Ammonium  (cytosol)

13. methylenetetrahydrofolate reductase NADPH2
   5-Methyltetrahydrofolate + NADP+ <-> 2 H+ + 5,10-Methylenetetrahydrofolate + NADPH  (cytosol)
   Genes: 398513.5.peg.370

14. Methylenetetrahydrofolate Dehydrogenase (NADP), EC 1.5.1.5
   5,10-Methylenetetrahydrofolate + NADP+ <-> 5,10-Methenyltetrahydrofolate + NADPH  (cytosol)
   Genes: 398513.5.peg.178

15. Methylenetetrahydrofolate Dehydrogenase (NAD), EC 1.5.1.15
   5,10-Methylenetetrahydrofolate + NAD+ <-> 5,10-Methenyltetrahydrofolate + NADH  (cytosol)

16. 5-Methyltetrahydrofolate:NAD+ Oxidoreductase / Ec:1.5.1.20
   5-Methyltetrahydrofolate + NAD+ <-> 2 H+ + 5,10-Methylenetetrahydrofolate + NADH  (cytosol)
   Genes: 398513.5.peg.370

17. dihydropteroate synthase, EC 2.5.1.15
   4-Aminobenzoate + 6-hydroxymethyl-dihydropterin pyrophosphate -> Dihydropteroate + Diphosphate  (cytosol)
   Genes: 398513.5.peg.1628

18. dihydropteroate synthase, EC 2.5.1.15
   2-Amino-4-hydroxy-6-hydroxymethyl-7,8-dihydropteridine diphosphate + 4-Aminobenzoate -> Dihydropteroate + Diphosphate  (cytosol)
   Genes: 398513.5.peg.1628

19. alkaline phosphatase (Dihydroneopterin), EC 3.1.3.1
   7,8-dihydroneopterin 3-triphosphate(4-) + 3 H2O -> Dihydroneopterin + 2 H+ + 3 phosphate  (cytosol)
   Genes: 398513.5.peg.1276

20. dihydroneopterin aldolase
   Dihydroneopterin -> 2-Amino-4-hydroxy-6-hydroxymethyl-7,8-dihydropteridine + glycolaldehyde  (cytosol)
   Genes: 398513.5.peg.1629

21. 2-amino-4-hydroxy-6-hydroxymethyldihydropteridine diphosphokinase
   2-Amino-4-hydroxy-6-hydroxymethyl-7,8-dihydropteridine + ATP -> 2-Amino-4-hydroxy-6-hydroxymethyl-7,8-dihydropteridine diphosphate + AMP + H+  (cytosol)
   Genes: 398513.5.peg.1629

22. dihydroneopterin aldolase
   Dihydroneopterin -> 6-hydroxymethyl dihydropterin + glycolaldehyde  (cytosol)
   Genes: 398513.5.peg.1629

23. 6-hydroxymethyl-dihydropterin pyrophosphokinase, EC 2.7.6.3
   6-hydroxymethyl dihydropterin + ATP -> 6-hydroxymethyl-dihydropterin pyrophosphate + AMP + H+  (cytosol)
   Genes: 398513.5.peg.1629

24. 5-Formethyltetrahydrofolate Cyclo-Ligase, EC 6.3.3.2
   5-formyltetrahydrofolate(2-) + ATP -> ADP + 5,10-Methenyltetrahydrofolate + phosphate  (cytosol)
   Genes: 398513.5.peg.1488

25. GTP 7, 8-8, 9-Dihydrolase, EC 3.5.4.16
   GTP + H2O -> Formamidopyrimidine nucleoside triphosphate  (cytosol)
   Genes: 398513.5.peg.1627

26. Formamidopyrimidine Nucleoside Triphosphate 7, 8-8, 9-Dihydrolase, EC 3.5.4.16
   Formamidopyrimidine nucleoside triphosphate + H2O -> 2,5-Diaminopyrimidine nucleoside triphosphate + Formate + H+  (cytosol)
   Genes: 398513.5.peg.1627

27. GTP 7, 8-8, 9-Dihydrolase, EC 3.5.4.16
   2,5-Diaminopyrimidine nucleoside triphosphate -> 2,5-Diamino-6-(5-triphosphoryl-3,4-trihydroxy-2-oxopentyl)- amino-4-oxopyrimidine  (cytosol)
   Genes: 398513.5.peg.1627

28. 2-Amino-4-Hydroxy-6- (Erythro-1, 2, 3-Trihydroxypropyl) Dihydropteridine Triphosphate 7, 8-8, 9-Dihydrolase, EC 3.5.4.16
   7,8-dihydroneopterin 3-triphosphate(4-) + H2O -> 2,5-Diamino-6-(5-triphosphoryl-3,4-trihydroxy-2-oxopentyl)- amino-4-oxopyrimidine  (cytosol)
   Genes: 398513.5.peg.1627

Genes: 398513.5.peg.147, 398513.5.peg.146, 398513.5.peg.19, 398513.5.peg.1276, 398513.5.peg.1595, 398513.5.peg.1237, 398513.5.peg.1629, 398513.5.peg.1628, 398513.5.peg.1488, 398513.5.peg.866, 398513.5.peg.370, 398513.5.peg.178, 398513.5.peg.1627

Subsystem: Folate metabolism